Clostridium_thermocellum_DSM_1313_SEED_model (marcelo-nd/bacarena_DF): Butanoate metabolism
Organism: Acetivibrio thermocellus DSM 1313
3 reactions and 6 genes.
The model file names no subsystems; reactions are grouped by the subsystem or pathway that their identifiers have in BiGG, VMH, KEGG or MetaCyc, so a group may be only a fragment of its pathway.

reaction | equation | compartment | EC | gene rule | PMID
Acetoin racemase | ACTN ⇌ (S)-Acetoin | cytosol_0 | 5.1.2.4 | fig|637887.3.peg.1814 | -
rxn02527 | NADH + H+ + Butanal ⇌ NAD + n-Butanol | cytosol_0 | 1.1.1.- | fig|637887.3.peg.2315 and unknown gene | -
Acetoacetate:CoA ligase (AMP-forming) | ATP + CoA + Acetoacetate → PPi + AMP + H+ + Acetoacetyl-CoA | cytosol_0 | 6.2.1.16 | (fig|637887.3.peg.742 or fig|637887.3.peg.2282 or fig|637887.3.peg.1129 or fig|637887.3.peg.2171) and unknown gene | -

Genes: fig|637887.3.peg.1814, fig|637887.3.peg.2315, fig|637887.3.peg.742, fig|637887.3.peg.2282, fig|637887.3.peg.1129, fig|637887.3.peg.2171